AGORA2 Helicobacter pylori Hp H 9: Folate metabolism
Organism: Helicobacter pylori Hp H 9
25 reactions and 20 genes.
Reactions are grouped by the subsystem they have in other AGORA2 strains.

- chorismate + L-glutamine => 4-amino-4-deoxychorismate + L-glutamate in the cytoplasm. 4-amino-4-deoxychorismate synthase (EC 2.6.1.85), encoded by 992062.3.1266_21.peg or 992062.3.291_22.peg.
- 4-amino-4-deoxychorismate => 4-Aminobenzoate + H+ + Pyruvate in the cytoplasm. 4-aminobenzoate synthase (EC 4.1.3.38), encoded by 992062.3.291_22.peg.
- 2-Amino-4-hydroxy-6-hydroxymethyl-7,8-dihydropteridine + 4-Aminobenzoate => Dihydropteroate + H2O in the cytoplasm. dihydropteroate synthase (EC 2.5.1.15), encoded by WP_000636077.1 or AYS65_RS05870 or WP_000570905.1.
- ATP + Dihydropteroate + L-glutamate => ADP + 7,8-Dihydrofolate + H+ + phosphate in the cytoplasm. dihydrofolate synthase (EC 6.3.2.12), encoded by 992062.3.1491_11_19.peg.
- 7,8-Dihydrofolate + NADP+ <=> Folate + NADPH in the cytoplasm. dihydrofolate reductase (EC 1.5.1.3), encoded by AYS65_RS05870.
- 7,8-Dihydrofolate + H+ + NADPH <=> NADP+ + 5,6,7,8-Tetrahydrofolate in the cytoplasm. Dihydrofolate Reductase (EC 1.5.1.3), encoded by 992062.3.1205_13.peg.
- 5-formyltetrahydrofolate(2-) + L-glutamate <=> H+ + N-Formyl-L-glutamate + 5,6,7,8-Tetrahydrofolate in the cytoplasm. 5-Formyltetrahydrofolate:L-glutamate N-formiminotransferase, encoded by WP_001223518.1 or AYS65_RS05380.
- ATP + L-glutamate + 5,6,7,8-Tetrahydrofolate => ADP + H+ + phosphate + Tetrahydrofolyl-[Glu](2) in the cytoplasm. TetrahydrofolateL-glutamate gamma-ligase (ADP-forming) (EC 6.3.2.17), encoded by 992062.3.1491_11_19.peg.
- 5-Formiminotetrahydrofolate + L-glutamate <=> N-Formimidoyl-L-glutamate + H+ + 5,6,7,8-Tetrahydrofolate in the cytoplasm. Glutamate formiminotransferase (EC 2.1.2.5) @ Glutamate formyltransferase, encoded by AYS65_RS05380 or WP_001223518.1.
- 2-Amino-4-hydroxy-6-hydroxymethyl-7,8-dihydropteridine diphosphate + 4-Aminobenzoate => Dihydropteroate + Diphosphate in the cytoplasm. dihydropteroate synthase (EC 2.5.1.15), encoded by 992062.3.1205_13.peg.
- 10-Formyltetrahydrofolate + ATP + 4 L-glutamate => 10-formyltetrahydrofolate-[Glu](5) + ADP + 3 H2O + H+ + phosphate in the cytoplasm. Folylpolyglutamate Synthetase (10Fthf) (EC 6.3.2.17), encoded by AYS65_RS07260 and AYS65_RS07260.
- meso-2,6-Diaminoheptanedioate + H2O + NADP+ <=> H+ + L-2-Amino-6-oxopimelate + NADPH + Ammonium in the cytoplasm. Meso-diaminopimelate D-dehydrogenase (EC 1.4.1.16), encoded by 992062.3.288.peg.
- 7,8-dihydroneopterin 3-triphosphate(4-) + H2O => Dihydroneopterin monophosphate + H+ + Diphosphate in the cytoplasm. Dihydroneopterin triphosphate pyrophosphatase (EC 3.6.1.-), no gene assigned.
- Dihydroneopterin monophosphate + H2O => Dihydroneopterin + phosphate in the cytoplasm. Dihydroneopterin monophosphate dephosphorylase (EC 3.6.1.-), no gene assigned.
- Dihydroneopterin => 2-Amino-4-hydroxy-6-hydroxymethyl-7,8-dihydropteridine + glycolaldehyde in the cytoplasm. dihydroneopterin aldolase (EC 4.1.2.25), encoded by 992062.3.1584_7.peg or 992062.3.863_7.peg.
- 2-Amino-4-hydroxy-6-hydroxymethyl-7,8-dihydropteridine + ATP => 2-Amino-4-hydroxy-6-hydroxymethyl-7,8-dihydropteridine diphosphate + AMP + H+ in the cytoplasm. 2-amino-4-hydroxy-6-hydroxymethyldihydropteridine diphosphokinase (EC 2.7.6.3), encoded by 992062.3.412.peg.
- 5-formyltetrahydrofolate(2-) + ATP => ADP + 5,10-Methenyltetrahydrofolate + phosphate in the cytoplasm. 5-Formethyltetrahydrofolate Cyclo-Ligase (EC 6.3.3.2), encoded by WP_000816608.1 or AYS65_RS04005.
- H2O + 5,10-Methenyltetrahydrofolate <=> 10-Formyltetrahydrofolate + H+ in the cytoplasm. Methenyltetrahydrofolate Cyclohydrolase (EC 3.5.4.9), encoded by AYS65_RS02690 and AYS65_RS02690.
- 10-Formyltetrahydrofolate + H2O => Formate + H+ + 5,6,7,8-Tetrahydrofolate in the cytoplasm. formyltetrahydrofolate deformylase (EC 3.5.1.10), encoded by WP_000889144.1 or AYS65_RS06775.
- 5,10-Methylenetetrahydrofolate + NADP+ <=> 5,10-Methenyltetrahydrofolate + NADPH in the cytoplasm. Methylenetetrahydrofolate Dehydrogenase (NADP) (EC 1.5.1.5), encoded by AYS65_RS02690 and AYS65_RS02690.
- GTP + H2O => Formamidopyrimidine nucleoside triphosphate in the cytoplasm. GTP 7, 8-8, 9-Dihydrolase (EC 3.5.4.16), encoded by AYS65_RS04790.
- Formamidopyrimidine nucleoside triphosphate + H2O => 2,5-Diaminopyrimidine nucleoside triphosphate + Formate + H+ in the cytoplasm. Formamidopyrimidine Nucleoside Triphosphate 7, 8-8, 9-Dihydrolase (EC 3.5.4.16), encoded by AYS65_RS04790.
- 2,5-Diaminopyrimidine nucleoside triphosphate => 2,5-Diamino-6-(5-triphosphoryl-3,4-trihydroxy-2-oxopentyl)- amino-4-oxopyrimidine in the cytoplasm. GTP 7, 8-8, 9-Dihydrolase (EC 3.5.4.16), encoded by AYS65_RS04790.
- 7,8-dihydroneopterin 3-triphosphate(4-) + H2O => 2,5-Diamino-6-(5-triphosphoryl-3,4-trihydroxy-2-oxopentyl)- amino-4-oxopyrimidine in the cytoplasm. 2-Amino-4-Hydroxy-6- (Erythro-1, 2, 3-Trihydroxypropyl) Dihydropteridine Triphosphate 7, 8-8, 9-Dihydrolase (EC 3.5.4.16), encoded by AYS65_RS04790.
- 5-Methyltetrahydrofolate + NAD+ <=> 2 H+ + 5,10-Methylenetetrahydrofolate + NADH in the cytoplasm. 5-Methyltetrahydrofolate:NAD+ Oxidoreductase / Ec:1.5.1.20, no gene assigned.

Genes: WP_001223518.1, AYS65_RS05380, 992062.3.291_22.peg, 992062.3.1266_21.peg, 992062.3.288.peg, AYS65_RS05870, 992062.3.1205_13.peg, 992062.3.1491_11_19.peg, 992062.3.1584_7.peg, 992062.3.863_7.peg, WP_000636077.1, WP_000570905.1, AYS65_RS07260, WP_000816608.1, AYS65_RS04005, WP_000889144.1, AYS65_RS06775, 992062.3.412.peg, AYS65_RS02690, AYS65_RS04790